Lactobacillus rhamnosus strain Lr044 (Tjmoutinho/Lactobacillus): Arginine and proline metabolism
Organism: Lacticaseibacillus rhamnosus
12 reactions and 10 genes.
The model file names no subsystems; reactions are grouped by the subsystem or pathway that their identifiers have in BiGG, VMH, KEGG or MetaCyc, so a group may be only a fragment of its pathway.

1. ATP:L-glutamate 5-phosphotransferase, EC 2.7.2.11
   ATP + L-Glutamate <=> ADP + L-Glutamyl 5-phosphate  (cytosol)
   Genes: 47715__SBML_DOTbSBML_DOT__peg_._1323

2. L-glutamate-5-semialdehyde:NADP+ 5-oxidoreductase (phosphorylating), EC 1.2.1.41
   NADPH + H+ + L-Glutamyl 5-phosphate => NADP + Phosphate + L-Glutamate5-semialdehyde  (cytosol)
   Genes: 47715__SBML_DOTbSBML_DOT__peg_._1322 or 47715__SBML_DOTbSBML_DOT__peg_._211

3. L-glutamate 5-semialdehyde dehydratase (spontaneous)
   L-Glutamate5-semialdehyde => H2O + H+ + 1-Pyrroline-5-carboxylate  (cytosol)

4. L-Proline:NADP+ 5-oxidoreductase, EC 1.5.1.2
   NADP + L-Proline <=> NADPH + 2 H+ + 1-Pyrroline-5-carboxylate  (cytosol)
   Genes: 47715__SBML_DOTbSBML_DOT__peg_._1915 or 47715__SBML_DOTbSBML_DOT__peg_._800 or 47715__SBML_DOTbSBML_DOT__peg_._801

5. L-Proline:NAD+ 5-oxidoreductase, EC 1.5.1.2
   NAD + L-Proline <=> NADH + 2 H+ + 1-Pyrroline-5-carboxylate  (cytosol)
   Genes: 47715__SBML_DOTbSBML_DOT__peg_._1915 or 47715__SBML_DOTbSBML_DOT__peg_._800 or 47715__SBML_DOTbSBML_DOT__peg_._801

6. L-Ornithine:2-oxo-acid aminotransferase, EC 2.6.1.13
   L-Glutamate + L-Glutamate5-semialdehyde => 2-Oxoglutarate + Ornithine  (cytosol)

7. L-ornithine carboxy-lyase (putrescine-forming), EC 4.1.1.17
   Ornithine + H+ => CO2 + Putrescine  (cytosol)
   Genes: 47715__SBML_DOTbSBML_DOT__peg_._404

8. L-Arginine:4-aminobutanoate amidinotransferase, EC 2.1.4.1
   L-Arginine + GABA <=> Ornithine + 4-Guanidinobutanoate  (cytosol)
   Genes: 47715__SBML_DOTbSBML_DOT__peg_._1196

9. gamma-glutamyl-gamma aminobutyric acid dehydrogenase, EC 1.2.1.-
   H2O + NADP + gamma-glutamyl-gamma-butyraldehyde => NADPH + 2 H+ + gamma-Glutamyl-GABA  (cytosol)
   Genes: 47715__SBML_DOTbSBML_DOT__peg_._2554

10. 4-Guanidinobutanamide amidohydrolase, EC 3.5.1.4
   H2O + 4-Guanidinobutanamide => NH3 + 4-Guanidinobutanoate  (cytosol)
   Genes: 47715__SBML_DOTbSBML_DOT__peg_._3283

11. 4-aminobutanal:NAD+ 1-oxidoreductase, EC 1.2.1.-, 1.2.1.19, 1.2.1.3
   H2O + NAD + 4-Aminobutanal => NADH + 2 H+ + GABA  (cytosol)
   Genes: 47715__SBML_DOTbSBML_DOT__peg_._2554

12. rxn05126, EC 1.2.1.-
   H2O + NAD + gamma-glutamyl-gamma-butyraldehyde => NADH + 2 H+ + gamma-Glutamyl-GABA  (cytosol)
   Genes: 47715__SBML_DOTbSBML_DOT__peg_._2554